A KEGG organism pathway
Organism: Sphingopyxis sp. QXT-31 (Prokaryotes > Bacteria > Alphaproteobacteria > Sphingopyxis) (part 1 of 3)
Derived from the reference map by orthology, which does not show that the pathway is active here.

[Reaction sequence 1]
Step 1: Pyruvate <=> (S)-2-Acetolactate. (S)-2-Acetolactate + CO2 <=> 2 Pyruvate (R00226, EC 2.2.1.6). Catalysed by acetolactate synthase I/II/III large subunit: BWQ93_01505, BWQ93_09390, BWQ93_20000; acetolactate synthase I/III small subunit: BWQ93_01495.
Step 2: (S)-2-Acetolactate <=> 3-Hydroxy-3-methyl-2-oxobutanoic acid (R05071, EC 1.1.1.86). Catalysed by ketol-acid reductoisomerase: BWQ93_01490.
Step 3: 3-Hydroxy-3-methyl-2-oxobutanoic acid <=> (R)-2,3-Dihydroxy-3-methylbutanoate. (R)-2,3-Dihydroxy-3-methylbutanoate + NADP+ <=> 3-Hydroxy-3-methyl-2-oxobutanoic acid + NADPH + H+ (R04440, EC 1.1.1.86). Catalysed by ketol-acid reductoisomerase: BWQ93_01490.
- Alternative to steps 2-3: (S)-2-Acetolactate => (R)-2,3-Dihydroxy-3-methylbutanoate. (R)-2,3-Dihydroxy-3-methylbutanoate + NADP+ <=> (S)-2-Acetolactate + NADPH + H+ (R04439, EC 1.1.1.86). Catalysed by ketol-acid reductoisomerase: BWQ93_01490.
Step 4: (R)-2,3-Dihydroxy-3-methylbutanoate <=> 3-Methyl-2-oxobutanoic acid. (R)-2,3-Dihydroxy-3-methylbutanoate <=> 3-Methyl-2-oxobutanoic acid + H2O (R04441, EC 4.2.1.9). Catalysed by dihydroxy-acid dehydratase: BWQ93_07600.
Step 5: 3-Methyl-2-oxobutanoic acid <=> L-Valine. L-Valine + 2-Oxoglutarate <=> 3-Methyl-2-oxobutanoic acid + L-Glutamate (R01214, EC 2.6.1.42). Catalysed by branched-chain amino acid aminotransferase: BWQ93_07230, BWQ93_11865.
Step 6: New starting compound: 2-Oxobutanoate <=> (S)-2-Aceto-2-hydroxybutanoate. Pyruvate + 2-Oxobutanoate <=> (S)-2-Aceto-2-hydroxybutanoate + CO2 (R08648, EC 2.2.1.6). Catalysed by acetolactate synthase I/II/III large subunit: BWQ93_01505, BWQ93_09390, BWQ93_20000; acetolactate synthase I/III small subunit: BWQ93_01495.
Step 7: (S)-2-Aceto-2-hydroxybutanoate <=> (R)-3-Hydroxy-3-methyl-2-oxopentanoate (R05069, EC 1.1.1.86). Catalysed by ketol-acid reductoisomerase: BWQ93_01490.
Step 8: (R)-3-Hydroxy-3-methyl-2-oxopentanoate <=> (R)-2,3-Dihydroxy-3-methylpentanoate. (R)-2,3-Dihydroxy-3-methylpentanoate + NADP+ <=> (R)-3-Hydroxy-3-methyl-2-oxopentanoate + NADPH + H+ (R05068, EC 1.1.1.86). Catalysed by ketol-acid reductoisomerase: BWQ93_01490.
Step 9: (R)-2,3-Dihydroxy-3-methylpentanoate <=> (S)-3-Methyl-2-oxopentanoic acid. (R)-2,3-Dihydroxy-3-methylpentanoate <=> (S)-3-Methyl-2-oxopentanoic acid + H2O (R05070, EC 4.2.1.9). Catalysed by dihydroxy-acid dehydratase: BWQ93_07600.
Step 10: (S)-3-Methyl-2-oxopentanoic acid <=> L-Isoleucine. L-Isoleucine + 2-Oxoglutarate <=> (S)-3-Methyl-2-oxopentanoic acid + L-Glutamate (R02199, EC 2.6.1.42). Catalysed by branched-chain amino acid aminotransferase: BWQ93_07230, BWQ93_11865.

[Reaction sequence 2]
Step 1: 5-Phospho-alpha-D-ribose 1-diphosphate <=> 1-(5-Phospho-D-ribosyl)-ATP. 1-(5-Phospho-D-ribosyl)-ATP + Diphosphate <=> ATP + 5-Phospho-alpha-D-ribose 1-diphosphate (R01071, EC 2.4.2.17). Catalysed by ATP phosphoribosyltransferase: BWQ93_00050; ATP phosphoribosyltransferase regulatory subunit: BWQ93_19865.
Step 2: 1-(5-Phospho-D-ribosyl)-ATP <=> Phosphoribosyl-AMP. 1-(5-Phospho-D-ribosyl)-ATP + H2O <=> Phosphoribosyl-AMP + Diphosphate (R04035, EC 3.6.1.31). Catalysed by phosphoribosyl-ATP pyrophosphohydrolase: BWQ93_14420.
Step 3: Phosphoribosyl-AMP <=> 5-(5-Phospho-D-ribosylaminoformimino)-1-(5-phosphoribosyl)-imidazole-4-carboxamide. Phosphoribosyl-AMP + H2O <=> 5-(5-Phospho-D-ribosylaminoformimino)-1-(5-phosphoribosyl)-imidazole-4-carboxamide (R04037, EC 3.5.4.19). Catalysed by phosphoribosyl-AMP cyclohydrolase: BWQ93_06510.
Step 4: 5-(5-Phospho-D-ribosylaminoformimino)-1-(5-phosphoribosyl)-imidazole-4-carboxamide <=> N-(5'-Phospho-D-1'-ribulosylformimino)-5-amino-1-(5''-phospho-D-ribosyl)-4-imidazolecarboxamide (R04640, EC 5.3.1.16). Catalysed by phosphoribosylformimino-5-aminoimidazole carboxamide ribotide isomerase: BWQ93_14375.
Step 5: N-(5'-Phospho-D-1'-ribulosylformimino)-5-amino-1-(5''-phospho-D-ribosyl)-4-imidazolecarboxamide <=> D-erythro-1-(Imidazol-4-yl)glycerol 3-phosphate. N-(5'-Phospho-D-1'-ribulosylformimino)-5-amino-1-(5''-phospho-D-ribosyl)-4-imidazolecarboxamide + L-Glutamine <=> D-erythro-1-(Imidazol-4-yl)glycerol 3-phosphate + 1-(5'-Phosphoribosyl)-5-amino-4-imidazolecarboxamide + L-Glutamate (R04558, EC 4.3.2.10). Catalysed by imidazole glycerol-phosphate synthase subunit HisF: BWQ93_05630, BWQ93_14380; imidazole glycerol-phosphate synthase subunit HisH: BWQ93_05620, BWQ93_14370.
Step 6: D-erythro-1-(Imidazol-4-yl)glycerol 3-phosphate <=> 3-(Imidazol-4-yl)-2-oxopropyl phosphate. D-erythro-1-(Imidazol-4-yl)glycerol 3-phosphate <=> 3-(Imidazol-4-yl)-2-oxopropyl phosphate + H2O (R03457, EC 4.2.1.19). Catalysed by imidazoleglycerol-phosphate dehydratase: BWQ93_14365.
Step 7: 3-(Imidazol-4-yl)-2-oxopropyl phosphate <=> L-Histidinol phosphate. L-Histidinol phosphate + 2-Oxoglutarate <=> 3-(Imidazol-4-yl)-2-oxopropyl phosphate + L-Glutamate (R03243, EC 2.6.1.9). Catalysed by histidinol-phosphate aminotransferase: BWQ93_15745.
Step 8: L-Histidinol phosphate <=> L-Histidinol. L-Histidinol phosphate + H2O <=> L-Histidinol + Orthophosphate (R03013, EC 3.1.3.15). Catalysed by histidinol-phosphatase: BWQ93_16275.
Step 9: L-Histidinol <=> L-Histidinal. L-Histidinol + NAD+ <=> L-Histidinal + NADH + H+ (R03012, EC 1.1.1.23). Catalysed by histidinol dehydrogenase: BWQ93_00055.
Step 10: L-Histidinal <=> L-Histidine. L-Histidinal + H2O + NAD+ <=> L-Histidine + NADH + H+ (R01163, EC 1.1.1.23). Catalysed by histidinol dehydrogenase: BWQ93_00055.

[Reaction sequence 3]
Step 1: Phosphoenolpyruvate + D-Erythrose 4-phosphate <=> 2-Dehydro-3-deoxy-D-arabino-heptonate 7-phosphate. Phosphoenolpyruvate + D-Erythrose 4-phosphate + H2O <=> 2-Dehydro-3-deoxy-D-arabino-heptonate 7-phosphate + Orthophosphate (R01826, EC 2.5.1.54). Catalysed by 3-deoxy-7-phosphoheptulonate synthase: BWQ93_11130.
Step 2: 2-Dehydro-3-deoxy-D-arabino-heptonate 7-phosphate <=> 3-Dehydroquinate. 2-Dehydro-3-deoxy-D-arabino-heptonate 7-phosphate <=> 3-Dehydroquinate + Orthophosphate (R03083, EC 4.2.3.4). Catalysed by 3-dehydroquinate synthase: BWQ93_10830.
Step 3: 3-Dehydroquinate <=> 3-Dehydroshikimate. 3-Dehydroquinate <=> 3-Dehydroshikimate + H2O (R03084, EC 4.2.1.10). Catalysed by 3-dehydroquinate dehydratase II: BWQ93_08850.
Step 4: 3-Dehydroshikimate <=> Shikimate. Shikimate + NADP+ <=> 3-Dehydroshikimate + NADPH + H+ (R02413, EC 1.1.1.25). Catalysed by shikimate dehydrogenase: BWQ93_15965.
Step 5: Shikimate <=> Shikimate 3-phosphate. ATP + Shikimate <=> ADP + Shikimate 3-phosphate (R02412, EC 2.7.1.71). Catalysed by shikimate kinase: BWQ93_10825.
Step 6: Shikimate 3-phosphate <=> 5-O-(1-Carboxyvinyl)-3-phosphoshikimate. Phosphoenolpyruvate + Shikimate 3-phosphate <=> Orthophosphate + 5-O-(1-Carboxyvinyl)-3-phosphoshikimate (R03460, EC 2.5.1.19). Catalysed by 3-phosphoshikimate 1-carboxyvinyltransferase: BWQ93_03135.
Step 7: 5-O-(1-Carboxyvinyl)-3-phosphoshikimate <=> Chorismate. 5-O-(1-Carboxyvinyl)-3-phosphoshikimate <=> Chorismate + Orthophosphate (R01714, EC 4.2.3.5). Catalysed by chorismate synthase: BWQ93_20110.

[Reaction sequence 4]
Step 1: Chorismate <=> Anthranilate. Chorismate + Ammonia <=> Anthranilate + Pyruvate + H2O (R00985, EC 4.1.3.27). Catalysed by anthranilate synthase component I: BWQ93_07700; anthranilate synthase component II: BWQ93_07715. Alternatively: Chorismate + L-Glutamine <=> Anthranilate + Pyruvate + L-Glutamate (R00986, EC 4.1.3.27). Catalysed by anthranilate synthase component I: BWQ93_07700; anthranilate synthase component II: BWQ93_07715.
Step 2: Anthranilate <=> N-(5-Phospho-D-ribosyl)anthranilate. N-(5-Phospho-D-ribosyl)anthranilate + Diphosphate <=> Anthranilate + 5-Phospho-alpha-D-ribose 1-diphosphate (R01073, EC 2.4.2.18). Catalysed by anthranilate phosphoribosyltransferase: BWQ93_07720.
Step 3: N-(5-Phospho-D-ribosyl)anthranilate <=> 1-(2-Carboxyphenylamino)-1-deoxy-D-ribulose 5-phosphate (R03509, EC 5.3.1.24). Catalysed by phosphoribosylanthranilate isomerase: BWQ93_06390.
Step 4: 1-(2-Carboxyphenylamino)-1-deoxy-D-ribulose 5-phosphate <=> Indoleglycerol phosphate. 1-(2-Carboxyphenylamino)-1-deoxy-D-ribulose 5-phosphate <=> Indoleglycerol phosphate + CO2 + H2O (R03508, EC 4.1.1.48). Catalysed by indole-3-glycerol phosphate synthase: BWQ93_07725.
Step 5: Indoleglycerol phosphate <=> L-Tryptophan. L-Serine + Indoleglycerol phosphate <=> L-Tryptophan + D-Glyceraldehyde 3-phosphate + H2O (R02722, EC 4.2.1.20). Catalysed by tryptophan synthase alpha chain: BWQ93_06400; tryptophan synthase beta chain: BWQ93_06395.

[Reaction sequence 5]
Step 1: Acetyl-CoA + Oxaloacetate <=> Citrate. Citrate + CoA <=> Acetyl-CoA + H2O + Oxaloacetate (R00351, EC 2.3.3.1). Catalysed by citrate synthase: BWQ93_07760.
Step 2: Citrate <=> cis-Aconitate. Citrate <=> cis-Aconitate + H2O (R01325, EC 4.2.1.3). Catalysed by aconitate hydratase A / 2-methylisocitrate dehydratase: BWQ93_18460.
Step 3: cis-Aconitate <=> Isocitrate. Isocitrate <=> cis-Aconitate + H2O (R01900, EC 4.2.1.3). Catalysed by aconitate hydratase A / 2-methylisocitrate dehydratase: BWQ93_18460.
Step 4: Isocitrate <=> Glyoxylate. Isocitrate <=> Succinate + Glyoxylate (R00479, EC 4.1.3.1). Catalysed by isocitrate/methylisocitrate lyase: BWQ93_04355.
Step 5: Acetyl-CoA + Glyoxylate <=> (S)-Malate. (S)-Malate + CoA <=> Acetyl-CoA + H2O + Glyoxylate (R00472, EC 2.3.3.9). Catalysed by malate synthase: BWQ93_00235.
Step 6: (S)-Malate <=> Oxaloacetate. (S)-Malate + NAD+ <=> Oxaloacetate + NADH + H+ (R00342, EC 1.1.1.37). Catalysed by malate dehydrogenase: BWQ93_11265.

[Reaction sequence 6]
Step 1: L-Aspartate <=> 4-Phospho-L-aspartate. ATP + L-Aspartate <=> ADP + 4-Phospho-L-aspartate (R00480, EC 2.7.2.4). Catalysed by aspartate kinase: BWQ93_09630.
Step 2: 4-Phospho-L-aspartate <=> L-Aspartate 4-semialdehyde. L-Aspartate 4-semialdehyde + Orthophosphate + NADP+ <=> 4-Phospho-L-aspartate + NADPH + H+ (R02291, EC 1.2.1.11). Catalysed by aspartate-semialdehyde dehydrogenase: BWQ93_13240, BWQ93_18970.
Step 3: L-Aspartate 4-semialdehyde <=> L-Homoserine. L-Homoserine + NAD+ <=> L-Aspartate 4-semialdehyde + NADH + H+ (R01773, EC 1.1.1.3). Catalysed by homoserine dehydrogenase: BWQ93_16775. Alternatively: L-Homoserine + NADP+ <=> L-Aspartate 4-semialdehyde + NADPH + H+ (R01775, EC 1.1.1.3). Catalysed by homoserine dehydrogenase: BWQ93_16775.
Step 4: L-Homoserine <=> O-Phospho-L-homoserine. ATP + L-Homoserine <=> ADP + O-Phospho-L-homoserine (R01771, EC 2.7.1.39). Catalysed by homoserine kinase type II: BWQ93_07955.
Step 5: O-Phospho-L-homoserine <=> L-Threonine. O-Phospho-L-homoserine + H2O <=> L-Threonine + Orthophosphate (R01466, EC 4.2.3.1). Catalysed by threonine synthase: BWQ93_01360, BWQ93_08575.

[Reaction sequence 7 (genes listed for only part of it)]
Step 1: Geranylgeranyl diphosphate <=> Prephytoene diphosphate. 2 Geranylgeranyl diphosphate <=> Diphosphate + Prephytoene diphosphate (R02065, EC 2.5.1.32). Catalysed by 15-cis-phytoene synthase: BWQ93_18350.
Step 2: Prephytoene diphosphate <=> 15-cis-Phytoene. Prephytoene diphosphate <=> Diphosphate + 15-cis-Phytoene (R04218, EC 2.5.1.32). Catalysed by 15-cis-phytoene synthase: BWQ93_18350.
Step 3: 15-cis-Phytoene <=> 15,9'-dicis-Phytofluene. Reaction R09653. No gene is listed for this step.
Step 4: 15,9'-dicis-Phytofluene <=> 9,15,9'-tricis-zeta-Carotene. Reaction R09654. No gene is listed for this step.
Step 5: 9,15,9'-tricis-zeta-Carotene <=> 9,9'-dicis-zeta-Carotene. Reaction R09655. No gene is listed for this step.
Step 6: 9,9'-dicis-zeta-Carotene <=> 7,9,9'-tricis-Neurosporene. Reaction R09656. No gene is listed for this step.
Step 7: 7,9,9'-tricis-Neurosporene <=> 7,9,7',9'-tetracis-Lycopene. Reaction R09658. No gene is listed for this step.
Step 8: 7,9,7',9'-tetracis-Lycopene <=> Lycopene. Reaction R07512. No gene is listed for this step.
Step 9: From the product of step 2: 15-cis-Phytoene <=> all-trans-Phytofluene. 15-cis-Phytoene + Acceptor <=> all-trans-Phytofluene + Reduced acceptor (R09692, EC 1.3.99.28, 1.3.99.29, 1.3.99.31). Catalysed by phytoene desaturase: BWQ93_18340.
Step 10: all-trans-Phytofluene <=> all-trans-zeta-Carotene. all-trans-Phytofluene + Acceptor <=> all-trans-zeta-Carotene + Reduced acceptor (R04787, EC 1.3.99.28, 1.3.99.29, 1.3.99.31). Catalysed by phytoene desaturase: BWQ93_18340.
Step 11: all-trans-zeta-Carotene <=> all-trans-Neurosporene. all-trans-zeta-Carotene + Reduced acceptor + Oxygen <=> all-trans-Neurosporene + 2 H2O + Acceptor (R04798, EC 1.3.99.26, 1.3.99.28, 1.3.99.31). Catalysed by phytoene desaturase: BWQ93_18340.
Step 12: all-trans-Neurosporene <=> Lycopene. all-trans-Neurosporene + Reduced acceptor + Oxygen <=> Lycopene + Acceptor + 2 H2O (R04800, EC 1.3.99.26, 1.3.99.31). Catalysed by phytoene desaturase: BWQ93_18340.

[Reaction sequence 8]
Step 1: 3-Methyl-2-oxobutanoic acid + Acetyl-CoA <=> alpha-Isopropylmalate. alpha-Isopropylmalate + CoA <=> Acetyl-CoA + 3-Methyl-2-oxobutanoic acid + H2O (R01213, EC 2.3.3.13). Catalysed by 2-isopropylmalate synthase: BWQ93_01435.
Step 2: alpha-Isopropylmalate <=> (2R,3S)-3-Isopropylmalate. alpha-Isopropylmalate <=> 2-Isopropylmaleate + H2O (R03968, EC 4.2.1.33). Catalysed by 3-isopropylmalate/(R)-2-methylmalate dehydratase large subunit: BWQ93_06800, BWQ93_12495; 3-isopropylmalate/(R)-2-methylmalate dehydratase small subunit: BWQ93_06795, BWQ93_12500. Then: (2R,3S)-3-Isopropylmalate <=> 2-Isopropylmaleate + H2O (R04001, EC 4.2.1.33). Catalysed by 3-isopropylmalate/(R)-2-methylmalate dehydratase large subunit: BWQ93_06800, BWQ93_12495; 3-isopropylmalate/(R)-2-methylmalate dehydratase small subunit: BWQ93_06795, BWQ93_12500.
Step 3: (2R,3S)-3-Isopropylmalate => 4-Methyl-2-oxopentanoate. (2R,3S)-3-Isopropylmalate + NAD+ <=> (2S)-2-Isopropyl-3-oxosuccinate + NADH + H+ (R04426, EC 1.1.1.85). Catalysed by 3-isopropylmalate dehydrogenase: BWQ93_06290. Then: 4-Methyl-2-oxopentanoate + CO2 <=> (2S)-2-Isopropyl-3-oxosuccinate (R01652). Non-enzymatic.

[Reaction sequence 9]
Step 1: Lycopene <=> gamma-Carotene (R05341, EC 5.5.1.19). Catalysed by lycopene beta-cyclase: BWQ93_18335.
Step 2: gamma-Carotene <=> beta-Carotene (R03824, EC 5.5.1.19). Catalysed by lycopene beta-cyclase: BWQ93_18335.
Step 3: beta-Carotene <=> beta-Cryptoxanthin. beta-Carotene + 2 Reduced ferredoxin + H+ + Oxygen <=> beta-Cryptoxanthin + 2 Oxidized ferredoxin + H2O (R07558, EC 1.14.15.24). Catalysed by beta-carotene 3-hydroxylase: BWQ93_12490.
Step 4: beta-Cryptoxanthin <=> Zeaxanthin. beta-Cryptoxanthin + 2 Reduced ferredoxin + H+ + Oxygen <=> Zeaxanthin + 2 Oxidized ferredoxin + H2O (R07559, EC 1.14.15.24). Catalysed by beta-carotene 3-hydroxylase: BWQ93_12490.

[Reaction sequence 10 (genes listed for only part of it)]
Step 1: GTP <=> 2,5-Diamino-6-(5-phospho-D-ribosylamino)pyrimidin-4(3H)-one. GTP + 4 H2O <=> Formate + 2,5-Diamino-6-(5-phospho-D-ribosylamino)pyrimidin-4(3H)-one + 2 Orthophosphate (R00425, EC 3.5.4.25). Catalysed by GTP cyclohydrolase II: BWQ93_16990; 3,4-dihydroxy 2-butanone 4-phosphate synthase / GTP cyclohydrolase II: BWQ93_16485.
Step 2: 2,5-Diamino-6-(5-phospho-D-ribosylamino)pyrimidin-4(3H)-one <=> 5-Amino-6-(5'-phosphoribosylamino)uracil. 2,5-Diamino-6-(5-phospho-D-ribosylamino)pyrimidin-4(3H)-one + H2O <=> 5-Amino-6-(5'-phosphoribosylamino)uracil + Ammonia (R03459, EC 3.5.4.26). Catalysed by diaminohydroxyphosphoribosylaminopyrimidine deaminase / 5-amino-6-(5-phosphoribosylamino)uracil reductase: BWQ93_16430.
Step 3: 5-Amino-6-(5'-phosphoribosylamino)uracil <=> 5-Amino-6-(5'-phospho-D-ribitylamino)uracil. 5-Amino-6-(5'-phospho-D-ribitylamino)uracil + NADP+ <=> 5-Amino-6-(5'-phosphoribosylamino)uracil + NADPH + H+ (R03458, EC 1.1.1.193). Catalysed by diaminohydroxyphosphoribosylaminopyrimidine deaminase / 5-amino-6-(5-phosphoribosylamino)uracil reductase: BWQ93_16430.
Step 4: 5-Amino-6-(5'-phospho-D-ribitylamino)uracil <=> 5-Amino-6-(1-D-ribitylamino)uracil. Reaction R07280. No gene is listed for this step.
Step 5: New starting compound: D-Ribulose 5-phosphate <=> L-3,4-Dihydroxybutan-2-one 4-phosphate. D-Ribulose 5-phosphate <=> L-3,4-Dihydroxybutan-2-one 4-phosphate + Formate (R07281, EC 4.1.99.12). Catalysed by 3,4-dihydroxy 2-butanone 4-phosphate synthase / GTP cyclohydrolase II: BWQ93_16485.
Step 6: 5-Amino-6-(1-D-ribitylamino)uracil + L-3,4-Dihydroxybutan-2-one 4-phosphate <=> 6,7-Dimethyl-8-(D-ribityl)lumazine. 5-Amino-6-(1-D-ribitylamino)uracil + L-3,4-Dihydroxybutan-2-one 4-phosphate <=> 6,7-Dimethyl-8-(D-ribityl)lumazine + 2 H2O + Orthophosphate (R04457, EC 2.5.1.78). Catalysed by 6,7-dimethyl-8-ribityllumazine synthase: BWQ93_16480.
Step 7: 6,7-Dimethyl-8-(D-ribityl)lumazine <=> Riboflavin. 2 6,7-Dimethyl-8-(D-ribityl)lumazine <=> Riboflavin + 5-Amino-6-(1-D-ribitylamino)uracil (R00066, EC 2.5.1.9). Catalysed by riboflavin synthase: BWQ93_16435.
Step 8: Riboflavin <=> FMN. ATP + Riboflavin <=> ADP + FMN (R00549, EC 2.7.1.26). Catalysed by riboflavin kinase / FMN adenylyltransferase: BWQ93_14105.
Step 9: FMN <=> FAD. ATP + FMN <=> Diphosphate + FAD (R00161, EC 2.7.7.2). Catalysed by riboflavin kinase / FMN adenylyltransferase: BWQ93_14105.

[Reaction sequence 11 (genes listed for only part of it)]
Step 1: D-Glyceraldehyde 3-phosphate + Pyruvate <=> 1-Deoxy-D-xylulose 5-phosphate. Pyruvate + D-Glyceraldehyde 3-phosphate <=> 1-Deoxy-D-xylulose 5-phosphate + CO2 (R05636, EC 2.2.1.7). Catalysed by 1-deoxy-D-xylulose-5-phosphate synthase: BWQ93_14140.
Step 2: 1-Deoxy-D-xylulose 5-phosphate <=> 2-C-Methyl-D-erythritol 4-phosphate. 2-C-Methyl-D-erythritol 4-phosphate + NADP+ <=> 1-Deoxy-D-xylulose 5-phosphate + NADPH + H+ (R05688, EC 1.1.1.267). Catalysed by 1-deoxy-D-xylulose-5-phosphate reductoisomerase: BWQ93_10155.
Step 3: 2-C-Methyl-D-erythritol 4-phosphate <=> 4-(Cytidine 5'-diphospho)-2-C-methyl-D-erythritol. 2-C-Methyl-D-erythritol 4-phosphate + CTP <=> 4-(Cytidine 5'-diphospho)-2-C-methyl-D-erythritol + Diphosphate (R05633, EC 2.7.7.60). Catalysed by 2-C-methyl-D-erythritol 4-phosphate cytidylyltransferase / 2-C-methyl-D-erythritol 2,4-cyclodiphosphate synthase: BWQ93_05345.
Step 4: 4-(Cytidine 5'-diphospho)-2-C-methyl-D-erythritol <=> 2-Phospho-4-(cytidine 5'-diphospho)-2-C-methyl-D-erythritol. 4-(Cytidine 5'-diphospho)-2-C-methyl-D-erythritol + ATP <=> 2-Phospho-4-(cytidine 5'-diphospho)-2-C-methyl-D-erythritol + ADP (R05634, EC 2.7.1.148). Catalysed by 4-diphosphocytidyl-2-C-methyl-D-erythritol kinase: BWQ93_07610.
Step 5: 2-Phospho-4-(cytidine 5'-diphospho)-2-C-methyl-D-erythritol <=> 2-C-Methyl-D-erythritol 2,4-cyclodiphosphate. 2-Phospho-4-(cytidine 5'-diphospho)-2-C-methyl-D-erythritol <=> 2-C-Methyl-D-erythritol 2,4-cyclodiphosphate + CMP (R05637, EC 4.6.1.12). Catalysed by 2-C-methyl-D-erythritol 4-phosphate cytidylyltransferase / 2-C-methyl-D-erythritol 2,4-cyclodiphosphate synthase: BWQ93_05345.
Step 6: 2-C-Methyl-D-erythritol 2,4-cyclodiphosphate <=> 1-Hydroxy-2-methyl-2-butenyl 4-diphosphate. 2-C-Methyl-D-erythritol 2,4-cyclodiphosphate + 2 Reduced ferredoxin <=> 1-Hydroxy-2-methyl-2-butenyl 4-diphosphate + H2O + 2 Oxidized ferredoxin (R08689, EC 1.17.7.1). Catalysed by (E)-4-hydroxy-3-methylbut-2-enyl-diphosphate synthase: BWQ93_11760. Alternatively: 1-Hydroxy-2-methyl-2-butenyl 4-diphosphate + H2O + Oxidized flavodoxin <=> 2-C-Methyl-D-erythritol 2,4-cyclodiphosphate + Reduced flavodoxin (R10859, EC 1.17.7.3). Catalysed by (E)-4-hydroxy-3-methylbut-2-enyl-diphosphate synthase: BWQ93_11760.
Step 7: 1-Hydroxy-2-methyl-2-butenyl 4-diphosphate <=> Isopentenyl diphosphate. 1-Hydroxy-2-methyl-2-butenyl 4-diphosphate + 2 Reduced ferredoxin + 2 H+ <=> Isopentenyl diphosphate + 2 Oxidized ferredoxin + H2O (R05884, EC 1.17.7.4). Catalysed by 4-hydroxy-3-methylbut-2-en-1-yl diphosphate reductase: BWQ93_07950.
Step 8: Isopentenyl diphosphate <=> Dimethylallyl diphosphate. Reaction R01123. No gene is listed for this step.

[Reaction sequence 12 (genes listed for only part of it)]
Step 1: L-Aspartate <=> 4-Phospho-L-aspartate. Reaction R00480 (BWQ93_09630), as in step 1 of reaction sequence 6.
Step 2: 4-Phospho-L-aspartate <=> L-Aspartate 4-semialdehyde. Reaction R02291 (BWQ93_13240, BWQ93_18970), as in step 2 of reaction sequence 6.
Step 3: L-Aspartate 4-semialdehyde <=> (2S,4S)-4-Hydroxy-2,3,4,5-tetrahydrodipicolinate. L-Aspartate 4-semialdehyde + Pyruvate <=> (2S,4S)-4-Hydroxy-2,3,4,5-tetrahydrodipicolinate + H2O (R10147, EC 4.3.3.7). Catalysed by 4-hydroxy-tetrahydrodipicolinate synthase: BWQ93_01150.
Step 4: (2S,4S)-4-Hydroxy-2,3,4,5-tetrahydrodipicolinate <=> 2,3,4,5-Tetrahydrodipicolinate. 2,3,4,5-Tetrahydrodipicolinate + NAD+ + H2O <=> (2S,4S)-4-Hydroxy-2,3,4,5-tetrahydrodipicolinate + NADH + H+ (R04198, EC 1.17.1.8). Catalysed by 4-hydroxy-tetrahydrodipicolinate reductase: BWQ93_17235. Alternatively: 2,3,4,5-Tetrahydrodipicolinate + NADP+ + H2O <=> (2S,4S)-4-Hydroxy-2,3,4,5-tetrahydrodipicolinate + NADPH + H+ (R04199, EC 1.17.1.8). Catalysed by 4-hydroxy-tetrahydrodipicolinate reductase: BWQ93_17235.
Step 5: 2,3,4,5-Tetrahydrodipicolinate <=> LL-2,6-Diaminoheptanedioate. Reaction R07613. No gene is listed for this step.
Step 6: LL-2,6-Diaminoheptanedioate <=> meso-2,6-Diaminoheptanedioate (R02735, EC 5.1.1.7). Catalysed by diaminopimelate epimerase: BWQ93_13315.
Step 7: meso-2,6-Diaminoheptanedioate <=> L-Lysine. meso-2,6-Diaminoheptanedioate <=> L-Lysine + CO2 (R00451, EC 4.1.1.20). Catalysed by diaminopimelate decarboxylase: BWQ93_00295, BWQ93_19105.

[Reaction sequence 13 (genes listed for only part of it)]
Step 1: L-Glutamate <=> L-Glutamyl-tRNA(Glu). tRNA(Glu) + L-Glutamate + ATP <=> L-Glutamyl-tRNA(Glu) + Diphosphate + AMP (R05578, EC 6.1.1.17). Catalysed by glutamyl-tRNA synthetase: BWQ93_07755, BWQ93_16310.
Step 2: L-Glutamyl-tRNA(Glu) <=> (S)-4-Amino-5-oxopentanoate. Reaction R04109. No gene is listed for this step.
Step 3: (S)-4-Amino-5-oxopentanoate <=> 5-Aminolevulinate. Reaction R02272. No gene is listed for this step.
Step 4: 5-Aminolevulinate <=> Porphobilinogen. 2 5-Aminolevulinate <=> Porphobilinogen + 2 H2O (R00036, EC 4.2.1.24). Catalysed by porphobilinogen synthase: BWQ93_13355.
Step 5: Porphobilinogen <=> Hydroxymethylbilane. 4 Porphobilinogen + H2O <=> Hydroxymethylbilane + 4 Ammonia (R00084, EC 2.5.1.61). Catalysed by hydroxymethylbilane synthase: BWQ93_15790.
Step 6: Hydroxymethylbilane <=> Uroporphyrinogen III. Hydroxymethylbilane <=> Uroporphyrinogen III + H2O (R03165, EC 4.2.1.75). Catalysed by uroporphyrinogen-III synthase: BWQ93_15785.
Step 7: Uroporphyrinogen III <=> Coproporphyrinogen III. Uroporphyrinogen III <=> Coproporphyrinogen III + 4 CO2 (R03197, EC 4.1.1.37). Catalysed by uroporphyrinogen decarboxylase: BWQ93_15950.
Step 8: Coproporphyrinogen III <=> Protoporphyrinogen IX. Coproporphyrinogen III + Oxygen <=> Protoporphyrinogen IX + 2 CO2 + 2 H2O (R03220, EC 1.3.3.3). Catalysed by coproporphyrinogen III oxidase: BWQ93_04730.
Step 9: Protoporphyrinogen IX => Protoporphyrin. Protoporphyrinogen IX + 3 Acceptor <=> Protoporphyrin + 3 Reduced acceptor (R12605, EC 1.3.99.-). Catalysed by protoporphyrinogen IX oxidase: BWQ93_15945.
Step 10: Protoporphyrin <=> Heme. Protoporphyrin + Fe2+ <=> Heme + 2 H+ (R00310, EC 4.98.1.1). Catalysed by protoporphyrin/coproporphyrin ferrochelatase: BWQ93_17935.

[Reaction sequence 14 (genes listed for only part of it)]
Step 1: Chorismate <=> 4-Hydroxybenzoate. Reaction R01302. No gene is listed for this step.
Step 2: 4-Hydroxybenzoate + all-trans-Polyprenyl diphosphate <=> 4-Hydroxy-3-polyprenylbenzoate. all-trans-Polyprenyl diphosphate + 4-Hydroxybenzoate <=> 4-Hydroxy-3-polyprenylbenzoate + Diphosphate (R05000, EC 2.5.1.39). Catalysed by 4-hydroxybenzoate polyprenyltransferase: BWQ93_17635.
Step 3: 4-Hydroxy-3-polyprenylbenzoate <=> 2-Polyprenylphenol. Reaction R04985. No gene is listed for this step.
Step 4: 2-Polyprenylphenol <=> 2-Polyprenyl-6-hydroxyphenol. Reaction R08768. No gene is listed for this step.
Step 5: 2-Polyprenyl-6-hydroxyphenol <=> 2-Polyprenyl-6-methoxyphenol. 2-Polyprenyl-6-hydroxyphenol + S-Adenosyl-L-methionine <=> 2-Polyprenyl-6-methoxyphenol + S-Adenosyl-L-homocysteine (R08769, EC 2.1.1.222). Catalysed by 2-polyprenyl-6-hydroxyphenyl methylase / 3-demethylubiquinone-9 3-methyltransferase: BWQ93_09625.
Step 6: 2-Polyprenyl-6-methoxyphenol <=> 2-Methoxy-6-all-trans-polyprenyl-1,4-benzoquinol. 2-Polyprenyl-6-methoxyphenol + Oxygen <=> 2-Methoxy-6-all-trans-polyprenyl-1,4-benzoquinol + H2O (R12658, EC 1.14.13.-). Catalysed by 2-octaprenyl-6-methoxyphenol hydroxylase: BWQ93_17010.
Step 7: 2-Methoxy-6-all-trans-polyprenyl-1,4-benzoquinol <=> 5-Methoxy-2-methyl-3-(all-trans-polyprenyl)benzene-1,4-diol. S-Adenosyl-L-methionine + 2-Methoxy-6-all-trans-polyprenyl-1,4-benzoquinol <=> S-Adenosyl-L-homocysteine + 5-Methoxy-2-methyl-3-(all-trans-polyprenyl)benzene-1,4-diol (R09737, EC 2.1.1.201). Catalysed by demethylmenaquinone methyltransferase / 2-methoxy-6-polyprenyl-1,4-benzoquinol methylase: ubiE (BWQ93_17390).

The pathway described above: Biosynthesis of secondary metabolites - Sphingopyxis sp. QXT-31
KEGG pathway sphq01110
Class: Pathway map
